Purine catabolism in Pseudomonas aeruginosa 213BR
Subsystem of AGORA2 Pseudomonas aeruginosa 213BR, a genome-scale metabolic model of Pseudomonas aeruginosa 213BR, version 2.01. It holds 17 reactions and 34 genes.
Reactions are grouped by the subsystem they have in other AGORA2 strains.

reaction | equation | compartment | EC | gene rule | PMID
5aizc decarboxylase | 5-amino-1-(5-phospho-D-ribosyl)imidazole-4-carboxylate + H+ => 5-amino-1-(5-phospho-D-ribosyl)imidazole + CO2 | cytoplasm | 4.1.1.21 | (IAK_RS0130675 and IAK_RS0130670) or IAK_RS0130670 or IAK_RS0130675 | -
Adenosine Deaminase | Adenosine + H2O + H+ => Inosine + Ammonium | cytoplasm | 3.5.4.4 | IAK_RS0100790 or WP_003112641.1 | -
Purine-Nucleoside Phosphorylase (Inosine) | Inosine + phosphate <=> Hypoxanthine + alpha-D-Ribose 1-phosphate | cytoplasm | 2.4.2.1, 2.4.2.15 | IAK_RS0101600 or WP_003116246.1 | -
Purine-Nucleoside Phosphorylase (Deoxyinosine) | Deoxyinosine + phosphate <=> 2-Deoxy-D-ribose 1-phosphate + Hypoxanthine | cytoplasm | 2.4.2.1, 2.4.2.4 | IAK_RS0101600 | -
Purine-Nucleoside Phosphorylase (Deoxyadenosine) | 2-deoxyadenosine + phosphate <=> 2-Deoxy-D-ribose 1-phosphate + Adenine | cytoplasm | 2.4.2.1 | IAK_RS0101600 | -
Purine-Nucleoside Phosphorylase (Deoxyguanosine) | Deoxyguanosine + phosphate <=> 2-Deoxy-D-ribose 1-phosphate + Guanine | cytoplasm | 2.4.2.1, 2.4.2.4 | IAK_RS0101600 | -
Guanine Deaminase | Guanine + H2O + H+ => Ammonium + Xanthine | cytoplasm | 3.5.4.3 | IAK_RS0100725 or WP_016561731.1 or IAK_RS0108150 or IAK_RS0100760 or WP_003101232.1 or WP_003112641.1 or IAK_RS0100790 | -
xanthine phosphoribosyltransferase | 5-Phospho-alpha-D-ribose 1-diphosphate + Xanthine => Diphosphate + Xanthosine 5-phosphate | cytoplasm | 2.4.2.22, 2.4.2.8 | IAK_RS0126560 or WP_003099341.1 or WP_003110452.1 or IAK_RS0130005 | -
Xanthine:NAD+ Oxidoreductase | H2O + NAD+ + Xanthine => H+ + NADH + Urate | cytoplasm | 1.17.1.4 | IAK_RS0110335 or (IAK_RS0108165 and IAK_RS0108160 and IAK_RS0108165) | -
urate[c]:oxygen oxidoreductase | H2O + O2 + Urate => 5-Hydroxyisourate + Hydrogen peroxide | cytoplasm | 1.7.3.3 | WP_003089494.1 | -
5-Hydroxyisourate amidohydrolase | 5-Hydroxyisourate + H2O <=> 5-Hydroxy-2-oxo-4-ureido-2,5-dihydro-1H-imidazole-5-carboxylate + H+ | cytoplasm | - | WP_019727084.1 or WP_003118805.1 or IAK_RS0102060 or IAK_RS0120230 or WP_003092068.1 or IAK_RS0131255 | -
Purine-Nucleoside Phosphorylase (Guanosine) | Guanosine + phosphate <=> Guanine + alpha-D-Ribose 1-phosphate | cytoplasm | 2.4.2.1, 2.4.2.15 | IAK_RS0101600 or WP_003116246.1 | -
adenosine hydrolase | Adenosine + H2O => Adenine + D-ribose | cytoplasm | 3.2.2.8 | IAK_RS0100765 or WP_003099900.1 or IAK_RS0102215 | -
Allantoate amidinohydrolase | allantoate + H2O <=> (-)-Ureidoglycolate + Urea | cytoplasm | 3.5.3.4 | IAK_RS0108120 or WP_019726050.1 or WP_003105932.1 | -
Ureidoglycine aminohydrolase | H2O + Ureidoglycine <=> Ammonium + (-)-Ureidoglycolate | cytoplasm | 3.5.3.26 | WP_003144947.1 or IAK_RS0101490 | -
5-Nucleotidase (IMP) | H2O + IMP => Inosine + phosphate | cytoplasm | 3.1.3.5, 3.1.3.99 | WP_003118497.1 | -
5-Ureido-4-imidazole carboxylate hydrolase | 5-Ureido-4-imidazole carboxylate + H2O + 2 H+ <=> 4-Amino-5-imidazolecarboxylic acid + CO2 + Ammonium | cytoplasm | - | IAK_RS0101490 or WP_003144947.1 | -